One subsystem of MegaModel for ASV00895 from 2 GCFs (ModelSEED/ProjectNotebooks), a genome-scale metabolic model of an organism or community that the file does not name: 4 reactions and 4 genes.
The model file names no subsystems; reactions are grouped by the subsystem or pathway that their identifiers have in BiGG, VMH, KEGG or MetaCyc, so a group may be only a fragment of its pathway.

1. glutamine synthetase (uaaAgld), EC 6.3.1.2
   Undecaprenyl-diphospho-N-acetylmuramoyl-(N-acetylglucosamine)-L-alanyl-D-glutamyl-L-lysyl-D-alanyl-D-alanine + ATP + Ammonium -> Undecaprenyl-diphospho-N-acetylmuramoyl-(N-acetylglucosamine)-L-alanyl-D-glutaminyl-L-lysyl-D-alanyl-D-alanine + ADP + H+ + phosphate  (cytosol)
   Genes: Curtobacterium_flaccumfaciens_MEB126__.RAST.CDS.1631 or Curtobacterium_flaccumfaciens_MEB126__.RAST.CDS.1626

2. phospho-N-acetylmuramoyl-pentapeptide-transferase (gamma-glutamate), EC 2.7.8.13
   UDP-N-acetylmuramoyl-L-alanyl-gamma-D-glutamyl-L-lysyl-D-alanyl-D-alanine + Undecaprenyl phosphate -> Undecaprenyl-diphospho-N-acetylmuramoyl-L-alanyl-gamma-D-glutamyl-L-lysyl-D-alanyl-D-alanine + UMP  (cytosol)
   Genes: Curtobacterium_flaccumfaciens_MEB126__.RAST.CDS.2293

3. UDP-N-acetylglucosamine-N-acetylmuramyl-(pentapeptide)pyrophosphoryl-undecaprenol N-acetylglucosamine transferase, EC 2.4.1.227
   Undecaprenyl-diphospho-N-acetylmuramoyl-L-alanyl-gamma-D-glutamyl-L-lysyl-D-alanyl-D-alanine + UDP-N-acetyl-alpha-D-glucosamine(2-) -> H+ + Undecaprenyl-diphospho-N-acetylmuramoyl-(N-acetylglucosamine)-L-alanyl-gamma-D-glutamyl-L-lysyl-D-alanyl-D-alanine + UDP  (cytosol)
   Genes: Curtobacterium_flaccumfaciens_MEB126__.RAST.CDS.2290

4. glutamine synthetase (uaaGgla), EC 6.3.1.2
   Undecaprenyl-diphospho-N-acetylmuramoyl-(N-acetylglucosamine)-L-alanyl-gamma-D-glutamyl-L-lysyl-D-alanyl-D-alanine + ATP + Ammonium -> Undecaprenyl-diphospho-N-acetylmuramoyl-(N-acetylglucosamine)-L-alanyl-D-isoglutaminyl-L-lysyl-D-alanyl-D-alanine + ADP + H+ + phosphate  (cytosol)
   Genes: Curtobacterium_flaccumfaciens_MEB126__.RAST.CDS.1631 or Curtobacterium_flaccumfaciens_MEB126__.RAST.CDS.1626

Subsystem: Peptidoglycan Metabolism